# Cardiolipin Biosynthesis CL(i-15:0/18:2(9Z,11Z)/i-22:0/i-22:0) (SMP0324393, PW330081)

Organism: Mus musculus
Category: Metabolite Pathway / Metabolic
Propagated by homology from PW244223

## Summary
Cardiolipin (CL) is an important component of the inner mitochondrial membrane where it constitutes about 20% of the total lipid composition. It is essential for the optimal function of numerous enzymes that are involved in mitochondrial energy metabolism (Wikipedia). Cardiolipin biosynthesis occurs mainly in the mitochondria, but there also exists an alternative synthesis route for CDP-diacylglycerol that takes place in the endoplasmic reticulum. This second route may supplement this pathway. All membrane-localized enzymes are coloured dark green in the image. First, dihydroxyacetone phosphate (or glycerone phosphate) from glycolysis is used by the cytosolic enzyme glycerol-3-phosphate dehydrogenase [NAD(+)] to synthesize sn-glycerol 3-phosphate. Second, the mitochondrial outer membrane enzyme glycerol-3-phosphate acyltransferase esterifies an acyl-group to the sn-1 position of sn-glycerol 3-phosphate to form 1-acyl-sn-glycerol 3-phosphate (lysophosphatidic acid or LPA). Third, the enzyme 1-acyl-sn-glycerol-3-phosphate acyltransferase converts LPA into phosphatidic acid (PA or 1,2-diacyl-sn-glycerol 3-phosphate) by esterifying an acyl-group to the sn-2 position of the glycerol backbone. PA is then transferred to the inner mitochondrial membrane to continue cardiolipin synthesis. Fourth, magnesium-dependent phosphatidate cytidylyltransferase catalyzes the conversion of PA into CDP-diacylglycerol. Fifth, CDP-diacylglycerol--glycerol-3-phosphate 3-phosphatidyltransferase synthesizes phosphatidylglycerophosphate (PGP). Sixth, phosphatidylglycerophosphatase and protein-tyrosine phosphatase dephosphorylates PGP to form phosphatidylglycerol (PG). Last, cardiolipin synthase catalyzes the synthesis of cardiolipin by transferring a phosphatidyl group from a second CDP-diacylglycerol to PG. It requires a divalent metal cation cofactor.

## Proteins
Glycerol-3-phosphate dehydrogenase [NAD(+)], cytoplasmic (Gpd1, P13707); Glycerol-3-phosphate dehydrogenase [NAD(+)], cytoplasmic (Gpd1, Q5DTS5); 1-Acyl-sn-glycerol-3-phosphate acyltransferase epsilon (Agpat5, Q9D1E8); 1-acyl-sn-glycerol-3-phosphate acyltransferase epsilon (Agpat5, Q8CGN6); Phosphatidate cytidylyltransferase 2 (Cds2, Q99L43); Phosphatidate cytidylyltransferase 2 (Cds2, Q6NSU1); CDP-diacylglycerol--glycerol-3-phosphate 3-phosphatidyltransferase, mitochondrial (Pgs1, Q8BHF7); CDP-diacylglycerol--glycerol-3-phosphate 3-phosphatidyltransferase, mitochondrial (Pgs1, Q8R4R7); Phosphatidylglycerophosphatase and protein-tyrosine phosphatase 1 (Ptpmt1, Q66GT5); Phosphatidylglycerophosphatase and protein-tyrosine phosphatase 1 (Ptpmt1, Q9D622); Glycerol-3-phosphate acyltransferase; Cardiolipin synthase

## Genes in the diagram
Gpam, Crls1

## Metabolites
(9Z,11Z)-Octadecadienoyl-CoA; CDP-DG(i-15:0/18:2(9Z,11Z)); CDP-DG(i-22:0/i-22:0); Coenzyme A; Cytidine monophosphate; Cytidine triphosphate; Dihydroxyacetone phosphate; Glycerol 3-phosphate; Hydrogen Ion; Isopentadecanoyl-CoA; LysoPA(i-15:0/0:0); NAD; NADH; PG(16:0/16:0); Phosphate; Pyrophosphate; Water

## Reactions among these elements
1. Dihydroxyacetone phosphate + NADH => Glycerol 3-phosphate + NAD; catalyst: Glycerol-3-phosphate dehydrogenase [NAD(+)], cytoplasmic (Gpd1)
2. Isopentadecanoyl-CoA + Glycerol 3-phosphate => Coenzyme A + LysoPA(i-15:0/0:0); catalyst: Glycerol-3-phosphate acyltransferase

## References
PMID 3027100, PMID 3755721, PMID 3015943, PMID 1721057, PMID 16682971, PMID 16141072